One subsystem of SRR9222456.asm1 (Gibbons-Lab/2021_microbiome_course_data), a genome-scale metabolic model of an organism or community that the file does not name: 6 reactions and 6 genes.
The model file names no subsystems; reactions are grouped by the subsystem or pathway that their identifiers have in BiGG, VMH, KEGG or MetaCyc, so a group may be only a fragment of its pathway.

- Choline + NADP+ → Betaine aldehyde + H+ + NADPH in the cytosol. CHOLD3, encoded by k79_138_18 or k79_46_78.
- Betaine aldehyde + H2O + NAD+ → Glycine betaine + 2 H+ + NADH in the cytosol. Betaine-aldehyde dehydrogenase (EC 1.2.1.8), encoded by k79_19_101.
- L-Serine → 2-aminoprop-2-enoate + H2O + H+ in the cytosol. SERDA, encoded by k79_152_26.
- 2-aminoprop-2-enoate + H2O + H+ → Ammonium + Pyruvate in the cytosol. APDH, no gene assigned.
- L-Serine ⇌ D-Serine in the cytosol. Serine racemase (EC 5.1.1.10, 5.1.1.18), encoded by k79_73_47.
- L-Serine → H+ + Ammonia + Pyruvate in the cytosol. L-serine ammonia-lyase (EC 4.3.1.15, 4.3.1.17, 4.3.1.19), encoded by k79_135_15.

Genes: k79_19_101, k79_138_18, k79_46_78, k79_152_26, k79_73_47, k79_135_15

Subsystem: Glycine, serine and threonine metabolism